filtered-Reactions.tbl (DriesClose/Validation-PaRMMoSaHN): L-tyrosine degradation V (Stickland reaction)
Organism: an organism or community that the file does not name
12 reactions and 8 genes.

1. L-Tryptophan:2-oxoglutarate aminotransferase (rxn00483_c0), EC 2.6.1.1, 2.6.1.57, 2.6.1.27
   2-Oxoglutarate + L-Tryptophan <-> L-Glutamate + Indolepyruvate  (cytosol)
   Genes: HFBJIN_21080 or HFBJIN_22180
   KEGG R00684; MetaNetX MNXR104947

2. 5-Hydroxy-L-tryptophan:2-oxoglutarate aminotransferase (rxn01947_c0), EC 2.6.1.1, 2.6.1.57, 2.6.1.27
   2-Oxoglutarate + 5-Hydroxy-L-tryptophan <-> L-Glutamate + 5-Hydroxyindolepyruvate  (cytosol)
   Genes: HFBJIN_21080 or HFBJIN_22180
   MetaNetX MNXR107675

3. Indolelactate:NAD+ oxidoreductase (rxn01447_c0), EC 1.1.1.110, 1.1.1.222
   NAD + Indolelactate <-> H+ + NADH + Indolepyruvate  (cytosol)
   Genes: HFBJIN_08140
   KEGG R01971; MetaNetX MNXR107253

4. Phenyllactate:NAD+ oxidoreductase (rxn00997_c0), EC 1.1.1.110, 1.1.1.222
   NAD + PLCT <-> H+ + NADH + Phenylpyruvate  (cytosol)
   Genes: HFBJIN_08140
   MetaNetX MNXR106955

5. Phenyllactate:NADP+ oxidoreductase (rxn00998_c0), EC 1.1.1.110, 1.1.1.222
   NADP + PLCT <-> H+ + NADPH + Phenylpyruvate  (cytosol)
   Genes: HFBJIN_08140
   MetaNetX MNXR106956

6. 4-hydroxyphenyllactate:NAD+ oxidoreductase (rxn02392_c0), EC 1.1.1.110, 1.1.1.222
   NAD + HPL <-> H+ + NADH + p-hydroxyphenylpyruvate  (cytosol)
   Genes: HFBJIN_08140
   KEGG R03336; MetaNetX MNXR94842

7. (R)-3-(4-hydroxyphenyl)lactate:NAD+ 2-oxidoreductase (rxn02393_c0), EC 1.1.1.110, 1.1.1.222
   NAD + (R)-3-(4-Hydroxyphenyl)lactate <-> H+ + NADH + p-hydroxyphenylpyruvate  (cytosol)
   Genes: HFBJIN_08140
   KEGG R03337; MetaNetX MNXR108103

8. 4-Hydroxyphenyllactate:NADP+ oxidoreductase (rxn02394_c0), EC 1.1.1.110, 1.1.1.222
   NADP + HPL <-> H+ + NADPH + p-hydroxyphenylpyruvate  (cytosol)
   Genes: HFBJIN_08140
   KEGG R03338; MetaNetX MNXR108104

9. (R)-3-(4-hydroxyphenyl)lactate:NADP+ 2-oxidoreductase (rxn02395_c0), EC 1.1.1.110, 1.1.1.222
   NADP + (R)-3-(4-Hydroxyphenyl)lactate <-> H+ + NADPH + p-hydroxyphenylpyruvate  (cytosol)
   Genes: HFBJIN_08140
   KEGG R03339; MetaNetX MNXR108105

10. 3-(aryl)acrylate reductase (rxn40746_c0), EC 1.3.8.15
   ETF-Reduced + (E)-Cinnamate -> H+ + ETF-Oxidized + Phenylpropanoate  (cytosol)
   Genes: HFBJIN_01725 or HFBJIN_10560 or HFBJIN_14920 or HFBJIN_23090 or HFBJIN_26130

11. 3-(aryl)acrylate reductase (rxn45361_c0), EC 1.3.8.15
   ETF-Reduced + (2E)-3-(1H-indol-3-yl)prop-2-enoate -> H+ + ETF-Oxidized + 3-(1H-indol-3-yl)propanoate  (cytosol)
   Genes: HFBJIN_01725 or HFBJIN_10560 or HFBJIN_14920 or HFBJIN_23090 or HFBJIN_26130

12. 3-(aryl)acrylate reductase (rxn46031_c0), EC 1.3.8.15
   ETF-Reduced + 4-Coumarate -> H+ + ETF-Oxidized + Phloretate  (cytosol)
   Genes: HFBJIN_01725 or HFBJIN_10560 or HFBJIN_14920 or HFBJIN_23090 or HFBJIN_26130